Sulfur cycle - Paracoccus methylovorus
KEGG pathway pmeh01320
Organism: Paracoccus methylovorus (Prokaryotes > Bacteria > Alphaproteobacteria > Paracoccus)
Derived from the reference map by orthology, which does not show that the pathway is active here.
Class: Pathway map

## Assimilatory sulfate reduction, sulfate => H2S (module M00176, complete in this genome)
1. Sulfate => Adenylyl sulfate. ATP + Sulfate <=> Diphosphate + Adenylyl sulfate (R00529, EC 2.7.7.4). Catalysed by bifunctional enzyme CysN/CysC: cysN (JWJ88_16115); sulfate adenylyltransferase subunit 2: cysD (JWJ88_16120).
2. Adenylyl sulfate => 3'-Phosphoadenylyl sulfate. ATP + Adenylyl sulfate <=> ADP + 3'-Phosphoadenylyl sulfate (R00509, EC 2.7.1.25). Catalysed by bifunctional enzyme CysN/CysC: cysN.
3. 3'-Phosphoadenylyl sulfate => Sulfite. Thioredoxin + 3'-Phosphoadenylyl sulfate <=> Thioredoxin disulfide + Sulfite + Adenosine 3',5'-bisphosphate (R02021, EC 1.8.4.8). Catalysed by phosphoadenosine phosphosulfate reductase: JWJ88_02425.
4. Sulfite => Hydrogen sulfide. Hydrogen sulfide + 3 NADP+ + 3 H2O <=> Sulfite + 3 NADPH + 3 H+ (R00858, EC 1.8.1.2). Catalysed by sulfite reductase (NADPH) flavoprotein alpha-component: JWJ88_10330; sulfite reductase (NADPH) hemoprotein beta-component: JWJ88_02420.

## Further reactions
- Thiosulfate => Sulfate. Thiosulfate + 5 H2O + 8 Ferricytochrome c <=> 2 Sulfate + 8 Ferrocytochrome c + 10 H+ (R10151). Catalysed by sulfur-oxidizing protein SoxY: JWJ88_09210.
- Hydrogen sulfide => L-Cysteine. O-Acetyl-L-serine + Hydrogen sulfide <=> L-Cysteine + Acetate (R00897, EC 2.5.1.47). Catalysed by cysteine synthase: JWJ88_03080.

## Modules complete in this genome
- Cysteine biosynthesis, serine => cysteine (M00021)
- Assimilatory sulfate reduction, sulfate => H2S (M00176)
